# Cardiolipin Biosynthesis CL(a-13:0/i-14:0/i-15:0/i-19:0) (SMP0046073, PW046979)

Organism: Homo sapiens
Category: Disease

## Summary
Cardiolipin (CL) is an important component of the inner mitochondrial membrane where it constitutes about 20% of the total lipid composition. It is essential for the optimal function of numerous enzymes that are involved in mitochondrial energy metabolism. (Wikipedia) Cardiolipin biosynthesis occurs mainly in the mitochondria, but there also exists an alternative synthesis route for CDP-diacylglycerol that takes place in the endoplasmic reticulum. This second route may supplement this pathway. All membrane-localized enzymes are coloured dark green in the image. First, dihydroxyacetone phosphate (or glycerone phosphate) from glycolysis is used by the cytosolic enzyme glycerol-3-phosphate dehydrogenase [NAD(+)] to synthesize sn-glycerol 3-phosphate. Second, the mitochondrial outer membrane enzyme glycerol-3-phosphate acyltransferase esterifies an acyl-group to the sn-1 position of sn-glycerol 3-phosphate to form 1-acyl-sn-glycerol 3-phosphate (lysophosphatidic acid or LPA). Third, the enzyme 1-acyl-sn-glycerol-3-phosphate acyltransferase converts LPA into phosphatidic acid (PA or 1,2-diacyl-sn-glycerol 3-phosphate) by esterifying an acyl-group to the sn-2 position of the glycerol backbone. PA is then transferred to the inner mitochondrial membrane to continue cardiolipin synthesis. Fourth, magnesium-dependent phosphatidate cytidylyltransferase catalyzes the conversion of PA into CDP-diacylglycerol. Fifth, CDP-diacylglycerol--glycerol-3-phosphate 3-phosphatidyltransferase synthesizes phosphatidylglycerophosphate (PGP). Sixth, phosphatidylglycerophosphatase and protein-tyrosine phosphatase dephosphorylates PGP to form phosphatidylglycerol (PG). Last, cardiolipin synthase catalyzes the synthesis of cardiolipin by transferring a phosphatidyl group from a second CDP-diacylglycerol to PG. It requires a divalent metal cation cofactor. Newly synthesized cardiolipins undergo remodeling, a process carried out by the enzyme tafazzin. A mutated tafazzin gene disrupts this post-synthetic remodeling and causes Barth syndrome (BTHS), an X-linked human disease (PMID: 16973164). BTHS patients seem to lack acyl specificity and consequently, many potential cardiolipin species can exist (PMID: 16226238).

## Steps
1. NADH + Dihydroxyacetone phosphate + Hydrogen Ion => NAD + Glycerol 3-phosphate; catalysed by Glycerol-3-phosphate dehydrogenase [NAD(+)], cytoplasmic (GPD1)
2. Anteisotridecanoyl-CoA + Glycerol 3-phosphate => Coenzyme A + LPA(a-13:0/0:0); catalysed by Glycerol-3-phosphate acyltransferase 1, mitochondrial (GPAM)
3. LPA(a-13:0/0:0) + Isotetradecanoyl-CoA => Coenzyme A + PA(a-13:0/i-14:0); catalysed by 1-acyl-sn-glycerol-3-phosphate acyltransferase epsilon (AGPAT5)
4. Cytidine triphosphate + PA(a-13:0/i-14:0) => CDP-DG(a-13:0/i-14:0) + Pyrophosphate; catalysed by Phosphatidate cytidylyltransferase 2 (CDS2); EC 2.7.7.41
5. CDP-DG(a-13:0/i-14:0) + Glycerol 3-phosphate => Cytidine monophosphate + PGP(a-13:0/i-14:0); catalysed by CDP-diacylglycerol--glycerol-3-phosphate 3-phosphatidyltransferase, mitochondrial (PGS1); EC 2.7.8.5
6. Water + PGP(a-13:0/i-14:0) => PG(a-13:0/i-14:0) + Phosphate; catalysed by Phosphatidylglycerophosphatase and protein-tyrosine phosphatase 1 (PTPMT1)
7. CDP-DG(i-15:0/i-19:0) + PG(a-13:0/i-14:0) => Cytidine monophosphate + CL(a-13:0/i-14:0/i-15:0/i-19:0); catalysed by Cardiolipin synthase (CRLS1)

## Linked pathways
Glycolysis via Dihydroxyacetone phosphate

## Proteins
Phosphatidate cytidylyltransferase 2 (CDS2, O95674); Cardiolipin synthase (CRLS1, Q9UJA2); CDP-diacylglycerol--glycerol-3-phosphate 3-phosphatidyltransferase, mitochondrial (PGS1, Q32NB8); Glycerol-3-phosphate acyltransferase 1, mitochondrial (GPAM, Q9HCL2); Glycerol-3-phosphate dehydrogenase [NAD(+)], cytoplasmic (GPD1, P21695); Phosphatidylglycerophosphatase and protein-tyrosine phosphatase 1 (PTPMT1, Q8WUK0); 1-acyl-sn-glycerol-3-phosphate acyltransferase epsilon (AGPAT5, Q9NUQ2)

## Metabolites
Anteisotridecanoyl-CoA; CDP-DG(a-13:0/i-14:0); CDP-DG(i-15:0/i-19:0); CL(a-13:0/i-14:0/i-15:0/i-19:0); Coenzyme A; Cytidine monophosphate; Cytidine triphosphate; Dihydroxyacetone phosphate; Glycerol 3-phosphate; Hydrogen Ion; Isotetradecanoyl-CoA; LPA(a-13:0/0:0); NAD; NADH; PA(a-13:0/i-14:0); PG(a-13:0/i-14:0); PGP(a-13:0/i-14:0); Phosphate; Pyrophosphate; Water

## References
PMID 16678169, PMID 21173190, PMID 22409430, PMID 18238778, PMID 16460752, PMID 24549054, PMID 7772607, PMID 14702039, PMID 17974005